A KEGG organism pathway
Organism: Candidatus Caldarchaeum subterraneum (Prokaryotes > Archaea > Nitrososphaerota > Caldarchaeum) (part 2 of 4)
The steps and any description are KEGG's general ones. This genome's genes are matched to them by orthology.

[Reaction sequence 22 (genes listed for only part of it)]
(1) Acetyl-CoA <=> Pyruvate. Reaction R01196 (CSUB_C0069, CSUB_C0742, CSUB_C0068, CSUB_C0743, CSUB_C0741, CSUB_C0070, CSUB_C0740, CSUB_C1635, CSUB_C1634), as in the alternative to steps 1-3 of reaction sequence 16.
(2) Pyruvate <=> Phosphoenolpyruvate. ATP + Pyruvate + Orthophosphate <=> AMP + Phosphoenolpyruvate + Diphosphate (R00206, EC 2.7.9.1). Catalysed by pyruvate, orthophosphate dikinase: CSUB_C1231.
(3) Phosphoenolpyruvate <=> Oxaloacetate. Orthophosphate + Oxaloacetate <=> H2O + Phosphoenolpyruvate + CO2 (R00345, EC 4.1.1.31). Catalysed by phosphoenolpyruvate carboxylase: CSUB_C1706.
(4) Oxaloacetate <=> (S)-Malate. Reaction R00342 (CSUB_C1043), as in step 10 of reaction sequence 1.
(5) (S)-Malate <=> Fumarate. Reaction R01082 (CSUB_C1614), as in step 9 of reaction sequence 1.
(6) Fumarate <=> Succinate. Reaction R02164 (CSUB_C0764, CSUB_C0767, CSUB_C0765, CSUB_C0766), as in step 8 of reaction sequence 1.
(7) Succinate <=> Succinyl-CoA. Reaction R00405 (CSUB_C1040, CSUB_C1039), as in step 7 of reaction sequence 1.
(8) Succinyl-CoA <=> 2-Oxoglutarate. Reaction R01197 (CSUB_C1635, CSUB_C1634), as in the alternative to steps 4-5 of reaction sequence 1.
(9) 2-Oxoglutarate <=> Isocitrate. Reaction R00267. No gene is listed for this step.
(10) Isocitrate <=> cis-Aconitate. Reaction R01900 (CSUB_C0779), as in step 2 of reaction sequence 1.
(11) cis-Aconitate <=> Citrate. Reaction R01325 (CSUB_C0779), as in step 2 of reaction sequence 1.
(12) Citrate <=> (3S)-Citryl-CoA. Reaction R01322. No gene is listed for this step.
(13) (3S)-Citryl-CoA <=> Oxaloacetate + Acetyl-CoA. Reaction R00354. No gene is listed for this step.

[Reaction sequence 23 (genes listed for only part of it)]
(1) Acetyl-CoA <=> Pyruvate. Reaction R01196 (CSUB_C0069, CSUB_C0742, CSUB_C0068, CSUB_C0743, CSUB_C0741, CSUB_C0070, CSUB_C0740, CSUB_C1635, CSUB_C1634), as in the alternative to steps 1-3 of reaction sequence 16.
(2) Pyruvate <=> Phosphoenolpyruvate. Reaction R00199. No gene is listed for this step.
(3) Phosphoenolpyruvate <=> Oxaloacetate. Reaction R00345 (CSUB_C1706), as in step 3 of reaction sequence 22.
(4) Oxaloacetate <=> (S)-Malate. Reaction R00342 (CSUB_C1043), as in step 10 of reaction sequence 1.
(5) (S)-Malate <=> Fumarate. Reaction R01082 (CSUB_C1614), as in step 9 of reaction sequence 1.
(6) Fumarate <=> Succinate. Reaction R02164 (CSUB_C0764, CSUB_C0767, CSUB_C0765, CSUB_C0766), as in step 8 of reaction sequence 1.
(7) Succinate <=> Succinyl-CoA. Reaction R00405 (CSUB_C1040, CSUB_C1039), as in step 7 of reaction sequence 1.
(8) Succinyl-CoA <=> Succinate semialdehyde. Reaction R09280. No gene is listed for this step.
(9) Succinate semialdehyde <=> 4-Hydroxybutanoic acid. Reaction R09281. No gene is listed for this step.
(10) 4-Hydroxybutanoic acid <=> 4-Hydroxybutyryl-CoA. Reaction R09279. No gene is listed for this step.
(11) 4-Hydroxybutyryl-CoA <=> Crotonoyl-CoA. Reaction R10782. No gene is listed for this step.
(12) Crotonoyl-CoA <=> (S)-3-Hydroxybutanoyl-CoA. (S)-3-Hydroxybutanoyl-CoA <=> Crotonoyl-CoA + H2O (R03026, EC 4.2.1.150, 4.2.1.17). Catalysed by short-chain-enoyl-CoA hydratase: CSUB_C0181; enoyl-CoA hydratase / 3-hydroxyacyl-CoA dehydrogenase: CSUB_C0141.
(13) (S)-3-Hydroxybutanoyl-CoA <=> Acetoacetyl-CoA. (S)-3-Hydroxybutanoyl-CoA + NAD+ <=> Acetoacetyl-CoA + NADH + H+ (R01975, EC 1.1.1.35). Catalysed by enoyl-CoA hydratase / 3-hydroxyacyl-CoA dehydrogenase: CSUB_C0141.
(14) Acetoacetyl-CoA <=> Acetyl-CoA. Reaction R00238 (CSUB_C0373, CSUB_C1353, CSUB_C1354, CSUB_C1470), as in step 1 of reaction sequence 6.

[Reaction sequence 24 (genes listed for only part of it)]
(1) 5-Phospho-alpha-D-ribose 1-diphosphate <=> 1-(5-Phospho-D-ribosyl)-ATP. 1-(5-Phospho-D-ribosyl)-ATP + Diphosphate <=> ATP + 5-Phospho-alpha-D-ribose 1-diphosphate (R01071, EC 2.4.2.17). Catalysed by ATP phosphoribosyltransferase: CSUB_C1116.
(2) 1-(5-Phospho-D-ribosyl)-ATP <=> Phosphoribosyl-AMP. Reaction R04035. No gene is listed for this step.
(3) Phosphoribosyl-AMP <=> 5-(5-Phospho-D-ribosylaminoformimino)-1-(5-phosphoribosyl)-imidazole-4-carboxamide. Phosphoribosyl-AMP + H2O <=> 5-(5-Phospho-D-ribosylaminoformimino)-1-(5-phosphoribosyl)-imidazole-4-carboxamide (R04037, EC 3.5.4.19). Catalysed by phosphoribosyl-AMP cyclohydrolase: CSUB_C1118.
(4) 5-(5-Phospho-D-ribosylaminoformimino)-1-(5-phosphoribosyl)-imidazole-4-carboxamide <=> N-(5'-Phospho-D-1'-ribulosylformimino)-5-amino-1-(5''-phospho-D-ribosyl)-4-imidazolecarboxamide (R04640, EC 5.3.1.16). Catalysed by phosphoribosyl isomerase A: CSUB_C1120.
(5) N-(5'-Phospho-D-1'-ribulosylformimino)-5-amino-1-(5''-phospho-D-ribosyl)-4-imidazolecarboxamide <=> D-erythro-1-(Imidazol-4-yl)glycerol 3-phosphate. N-(5'-Phospho-D-1'-ribulosylformimino)-5-amino-1-(5''-phospho-D-ribosyl)-4-imidazolecarboxamide + L-Glutamine <=> D-erythro-1-(Imidazol-4-yl)glycerol 3-phosphate + 1-(5'-Phosphoribosyl)-5-amino-4-imidazolecarboxamide + L-Glutamate (R04558, EC 4.3.2.10). Catalysed by imidazole glycerol-phosphate synthase subunit HisF: CSUB_C1119; imidazole glycerol-phosphate synthase subunit HisH: CSUB_C1117.
(6) D-erythro-1-(Imidazol-4-yl)glycerol 3-phosphate <=> 3-(Imidazol-4-yl)-2-oxopropyl phosphate. D-erythro-1-(Imidazol-4-yl)glycerol 3-phosphate <=> 3-(Imidazol-4-yl)-2-oxopropyl phosphate + H2O (R03457, EC 4.2.1.19). Catalysed by imidazoleglycerol-phosphate dehydratase: CSUB_C1115.
(7) 3-(Imidazol-4-yl)-2-oxopropyl phosphate <=> L-Histidinol phosphate. L-Histidinol phosphate + 2-Oxoglutarate <=> 3-(Imidazol-4-yl)-2-oxopropyl phosphate + L-Glutamate (R03243, EC 2.6.1.9). Catalysed by histidinol-phosphate aminotransferase: CSUB_C1668.
(8) L-Histidinol phosphate <=> L-Histidinol. Reaction R03013. No gene is listed for this step.
(9) L-Histidinol <=> L-Histidinal. L-Histidinol + NAD+ <=> L-Histidinal + NADH + H+ (R03012, EC 1.1.1.23). Catalysed by histidinol dehydrogenase: CSUB_C0831.
(10) L-Histidinal <=> L-Histidine. L-Histidinal + H2O + NAD+ <=> L-Histidine + NADH + H+ (R01163, EC 1.1.1.23). Catalysed by histidinol dehydrogenase: CSUB_C0831.

[Reaction sequence 25]
(1) ADP <=> dADP. dADP + Thioredoxin disulfide + H2O <=> Thioredoxin + ADP (R02017, EC 1.17.4.1). Catalysed by ribonucleoside-diphosphate reductase alpha chain: CSUB_C0090, CSUB_C1267.
(2) dADP <=> dATP. ATP + dADP <=> ADP + dATP (R01137, EC 2.7.4.6). Catalysed by nucleoside-diphosphate kinase: CSUB_C0431.
(3) New starting compound: GDP <=> dGDP. dGDP + Thioredoxin disulfide + H2O <=> GDP + Thioredoxin (R02019, EC 1.17.4.1). Catalysed by ribonucleoside-diphosphate reductase alpha chain: CSUB_C0090, CSUB_C1267.
(4) dGDP <=> dGTP. ATP + dGDP <=> ADP + dGTP (R01857, EC 2.7.4.6). Catalysed by nucleoside-diphosphate kinase: CSUB_C0431.
(5) New starting compound: CDP <=> dCDP. dCDP + Thioredoxin disulfide + H2O <=> Thioredoxin + CDP (R02024, EC 1.17.4.1). Catalysed by ribonucleoside-diphosphate reductase alpha chain: CSUB_C0090, CSUB_C1267.
(6) dCDP <=> dCTP. ATP + dCDP <=> ADP + dCTP (R02326, EC 2.7.4.6). Catalysed by nucleoside-diphosphate kinase: CSUB_C0431.
(7) New starting compound: UDP <=> dUDP. dUDP + Thioredoxin disulfide + H2O <=> Thioredoxin + UDP (R02018, EC 1.17.4.1). Catalysed by ribonucleoside-diphosphate reductase alpha chain: CSUB_C0090, CSUB_C1267.
(8) dUDP <=> dUTP. ATP + dUDP <=> ADP + dUTP (R02331, EC 2.7.4.6). Catalysed by nucleoside-diphosphate kinase: CSUB_C0431.

[Reaction sequence 26 (genes listed for only part of it)]
(1) Glycine <=> L-Serine. 5,10-Methylenetetrahydrofolate + Glycine + H2O <=> Tetrahydrofolate + L-Serine (R00945, EC 2.1.2.1). Catalysed by glycine hydroxymethyltransferase: CSUB_C1396, CSUB_C1628.
(2) L-Serine <=> Hydroxypyruvate. Reaction R00588. No gene is listed for this step.
(3) Hydroxypyruvate <=> D-Glycerate. Reaction R01388. No gene is listed for this step.
(4) D-Glycerate <=> 2-Phospho-D-glycerate. D-Glycerate + ATP <=> 2-Phospho-D-glycerate + ADP (R08572, EC 2.7.1.165). Catalysed by glycerate 2-kinase: CSUB_C0602.
(5) 2-Phospho-D-glycerate <=> Phosphoenolpyruvate. Reaction R00658 (CSUB_C0322, CSUB_C0673), as in step 5 of reaction sequence 2.
(6) Phosphoenolpyruvate <=> Oxaloacetate. Reaction R00345 (CSUB_C1706), as in step 3 of reaction sequence 22.
(7) Oxaloacetate <=> (S)-Malate. Reaction R00342 (CSUB_C1043), as in step 10 of reaction sequence 1.
(8) (S)-Malate <=> L-Malyl-CoA. Reaction R01256. No gene is listed for this step.
(9) L-Malyl-CoA <=> Glyoxylate. Reaction R00473. No gene is listed for this step.
(10) Glyoxylate <=> Glycine. Reaction R00588. No gene is listed for this step.

[Reaction sequence 27 (genes listed for only part of it)]
(1) Sulfur-carrier protein <=> Adenylyl-[sulfur-carrier protein]. Reaction R07459. No gene is listed for this step.
(2) Adenylyl-[sulfur-carrier protein] <=> Thiocarboxy-[sulfur-carrier protein]. [Enzyme]-S-sulfanylcysteine + Adenylyl-[sulfur-carrier protein] + Reduced acceptor <=> AMP + Thiocarboxy-[sulfur-carrier protein] + [Enzyme]-cysteine + Acceptor (R07461, EC 2.8.1.4). Catalysed by tRNA uracil 4-sulfurtransferase: CSUB_C1158.
(3) New starting compound: L-Tyrosine <=> Iminoglycine. Reaction R10246. No gene is listed for this step.
(4) 1-Deoxy-D-xylulose 5-phosphate + Iminoglycine + Thiocarboxy-[sulfur-carrier protein] <=> 2-[(2R,5Z)-2-Carboxy-4-methylthiazol-5(2H)-ylidene]ethyl phosphate. 1-Deoxy-D-xylulose 5-phosphate + Iminoglycine + Thiocarboxy-[sulfur-carrier protein] <=> 2-[(2R,5Z)-2-Carboxy-4-methylthiazol-5(2H)-ylidene]ethyl phosphate + Sulfur-carrier protein + 2 H2O (R10247, EC 2.8.1.10). Catalysed by thiazole synthase: CSUB_C1011.
(5) 2-[(2R,5Z)-2-Carboxy-4-methylthiazol-5(2H)-ylidene]ethyl phosphate <=> 2-(2-Carboxy-4-methylthiazol-5-yl)ethyl phosphate. Reaction R09977. No gene is listed for this step.
(6) New starting compound: Aminoimidazole ribotide <=> 4-Amino-2-methyl-5-(phosphooxymethyl)pyrimidine. Reaction R03472. No gene is listed for this step.
(7) 4-Amino-2-methyl-5-(phosphooxymethyl)pyrimidine <=> 4-Amino-5-hydroxymethyl-2-methylpyrimidine diphosphate. ATP + 4-Amino-2-methyl-5-(phosphooxymethyl)pyrimidine <=> ADP + 4-Amino-5-hydroxymethyl-2-methylpyrimidine diphosphate (R04509, EC 2.7.4.7). Catalysed by hydroxymethylpyrimidine kinase / phosphomethylpyrimidine kinase / thiamine-phosphate diphosphorylase: CSUB_C1491.
(8) 4-Amino-5-hydroxymethyl-2-methylpyrimidine diphosphate + 2-(2-Carboxy-4-methylthiazol-5-yl)ethyl phosphate <=> Thiamin monophosphate. 4-Amino-5-hydroxymethyl-2-methylpyrimidine diphosphate + 2-(2-Carboxy-4-methylthiazol-5-yl)ethyl phosphate <=> Thiamin monophosphate + Diphosphate + CO2 (R10712, EC 2.5.1.3). Catalysed by thiamine-phosphate pyrophosphorylase: CSUB_C1010; hydroxymethylpyrimidine kinase / phosphomethylpyrimidine kinase / thiamine-phosphate diphosphorylase: CSUB_C1491.
(9) Thiamin monophosphate <=> Thiamin diphosphate. ATP + Thiamin monophosphate <=> ADP + Thiamin diphosphate (R00617, EC 2.7.4.16). Catalysed by thiamine-monophosphate kinase: CSUB_C1330.

[Reaction sequence 28 (genes listed for only part of it)]
(1) Phosphoenolpyruvate + D-Erythrose 4-phosphate <=> 2-Dehydro-3-deoxy-D-arabino-heptonate 7-phosphate. Reaction R01826. No gene is listed for this step.
(2) 2-Dehydro-3-deoxy-D-arabino-heptonate 7-phosphate <=> 3-Dehydroquinate. Reaction R03083. No gene is listed for this step.
(3) 3-Dehydroquinate <=> 3-Dehydroshikimate. 3-Dehydroquinate <=> 3-Dehydroshikimate + H2O (R03084, EC 4.2.1.10). Catalysed by 3-dehydroquinate dehydratase I: CSUB_C0897.
(4) 3-Dehydroshikimate <=> Shikimate. Reaction R02413. No gene is listed for this step.
(5) Shikimate <=> Shikimate 3-phosphate. ATP + Shikimate <=> ADP + Shikimate 3-phosphate (R02412, EC 2.7.1.71). Catalysed by shikimate kinase: CSUB_C0899.
(6) Shikimate 3-phosphate <=> 5-O-(1-Carboxyvinyl)-3-phosphoshikimate. Phosphoenolpyruvate + Shikimate 3-phosphate <=> Orthophosphate + 5-O-(1-Carboxyvinyl)-3-phosphoshikimate (R03460, EC 2.5.1.19). Catalysed by 3-phosphoshikimate 1-carboxyvinyltransferase: CSUB_C0900.
(7) 5-O-(1-Carboxyvinyl)-3-phosphoshikimate <=> Chorismate. 5-O-(1-Carboxyvinyl)-3-phosphoshikimate <=> Chorismate + Orthophosphate (R01714, EC 4.2.3.5). Catalysed by chorismate synthase: CSUB_C1416.

[Reaction sequence 29 (genes listed for only part of it)]
(1) Chorismate <=> Anthranilate. Reaction R00985 or R00986. No gene is listed for this step.
(2) Anthranilate <=> N-(5-Phospho-D-ribosyl)anthranilate. N-(5-Phospho-D-ribosyl)anthranilate + Diphosphate <=> Anthranilate + 5-Phospho-alpha-D-ribose 1-diphosphate (R01073, EC 2.4.2.18). Catalysed by anthranilate phosphoribosyltransferase: CSUB_C0925.
(3) N-(5-Phospho-D-ribosyl)anthranilate <=> 1-(2-Carboxyphenylamino)-1-deoxy-D-ribulose 5-phosphate (R03509, EC 5.3.1.24). Catalysed by phosphoribosylanthranilate isomerase: CSUB_C0927; phosphoribosyl isomerase A: CSUB_C1120.
(4) 1-(2-Carboxyphenylamino)-1-deoxy-D-ribulose 5-phosphate <=> Indoleglycerol phosphate. 1-(2-Carboxyphenylamino)-1-deoxy-D-ribulose 5-phosphate <=> Indoleglycerol phosphate + CO2 + H2O (R03508, EC 4.1.1.48). Catalysed by indole-3-glycerol phosphate synthase: CSUB_C0926.
(5) Indoleglycerol phosphate <=> L-Tryptophan. L-Serine + Indoleglycerol phosphate <=> L-Tryptophan + D-Glyceraldehyde 3-phosphate + H2O (R02722, EC 4.2.1.20). Catalysed by tryptophan synthase alpha chain: CSUB_C0929; tryptophan synthase beta chain: CSUB_C0928, CSUB_C1338.

[Reaction sequence 30 (genes listed for only part of it)]
(1) IMP <=> Xanthosine 5'-phosphate. IMP + NAD+ + H2O <=> Xanthosine 5'-phosphate + NADH + H+ (R01130, EC 1.1.1.205). Catalysed by IMP dehydrogenase: CSUB_C0733.
(2) Xanthosine 5'-phosphate <=> GMP. ATP + Xanthosine 5'-phosphate + Ammonia <=> AMP + Diphosphate + GMP (R01230, EC 6.3.5.2). Catalysed by GMP synthase (glutamine-hydrolysing): CSUB_C1688. Alternatively: ATP + Xanthosine 5'-phosphate + L-Glutamine + H2O <=> AMP + Diphosphate + GMP + L-Glutamate (R01231, EC 6.3.5.2). Catalysed by GMP synthase (glutamine-hydrolysing): CSUB_C1688.
(3) GMP <=> GDP. Reaction R00332. No gene is listed for this step.
(4) GDP <=> GTP. ATP + GDP <=> ADP + GTP (R00330, EC 2.7.4.6). Catalysed by nucleoside-diphosphate kinase: CSUB_C0431.

[Reaction sequence 31 (genes listed for only part of it)]
(1) 5-Amino-6-(1-D-ribitylamino)uracil <=> 5-Amino-5-(4-hydroxybenzyl)-6-(D-ribitylimino)-5,6-dihydrouracil. Reaction R12161. No gene is listed for this step.
(2) 5-Amino-5-(4-hydroxybenzyl)-6-(D-ribitylimino)-5,6-dihydrouracil <=> 7,8-Didemethyl-8-hydroxy-5-deazariboflavin. Reaction R12162. No gene is listed for this step.
(3) New starting compound: (2S)-2-Phospholactate <=> (2S)-Lactyl-2-diphospho-5'-guanosine. (2S)-2-Phospholactate + GTP <=> (2S)-Lactyl-2-diphospho-5'-guanosine + Diphosphate (R09397, EC 2.7.7.68). Catalysed by 2-phospho-L-lactate/phosphoenolpyruvate guanylyltransferase: CSUB_C1238.
(4) (2S)-Lactyl-2-diphospho-5'-guanosine + 7,8-Didemethyl-8-hydroxy-5-deazariboflavin <=> Coenzyme F420-0. 7,8-Didemethyl-8-hydroxy-5-deazariboflavin + (2S)-Lactyl-2-diphospho-5'-guanosine <=> Coenzyme F420-0 + GMP (R09398, EC 2.7.8.28). Catalysed by LPPG:FO 2-phospho-L-lactate transferase: CSUB_C1237.
(5) Coenzyme F420-0 <=> Coenzyme F420-1. Coenzyme F420-0 + GTP + L-Glutamate <=> Coenzyme F420-1 + GDP + Orthophosphate (R09399, EC 6.3.2.31). Catalysed by coenzyme F420-0:L-glutamate ligase / coenzyme F420-1:gamma-L-glutamate ligase: CSUB_C1595.
(6) Coenzyme F420-1 <=> Coenzyme F420. Coenzyme F420-1 + GTP + L-Glutamate <=> Coenzyme F420 + GDP + Orthophosphate (R09400, EC 6.3.2.34). Catalysed by coenzyme F420-0:L-glutamate ligase / coenzyme F420-1:gamma-L-glutamate ligase: CSUB_C1595.

[Reaction sequence 32 (genes listed for only part of it)]
(1) D-Gluconic acid <=> 2-Dehydro-3-deoxy-D-gluconate. Reaction R01538. No gene is listed for this step.
(2) 2-Dehydro-3-deoxy-D-gluconate <=> 2-Dehydro-3-deoxy-6-phospho-D-gluconate. ATP + 2-Dehydro-3-deoxy-D-gluconate <=> ADP + 2-Dehydro-3-deoxy-6-phospho-D-gluconate (R01541, EC 2.7.1.178). Catalysed by 2-dehydro-3-deoxyglucono/galactono-kinase: CSUB_C0563.
(3) 2-Dehydro-3-deoxy-6-phospho-D-gluconate <=> D-Glyceraldehyde 3-phosphate + Pyruvate. Reaction R05605. No gene is listed for this step.
(4) New starting compound: D-Galactonate <=> 2-Dehydro-3-deoxy-D-galactonate. Reaction R03033. No gene is listed for this step.
(5) 2-Dehydro-3-deoxy-D-galactonate <=> 2-Dehydro-3-deoxy-6-phospho-D-galactonate. ATP + 2-Dehydro-3-deoxy-D-galactonate <=> ADP + 2-Dehydro-3-deoxy-6-phospho-D-galactonate (R03387, EC 2.7.1.178). Catalysed by 2-dehydro-3-deoxyglucono/galactono-kinase: CSUB_C0563.
(6) 2-Dehydro-3-deoxy-6-phospho-D-galactonate <=> D-Glyceraldehyde 3-phosphate. Reaction R01064. No gene is listed for this step.
(7) D-Glyceraldehyde 3-phosphate <=> 3-Phospho-D-glycerate. D-Glyceraldehyde 3-phosphate + NADP+ + H2O <=> 3-Phospho-D-glycerate + NADPH + H+ (R01058, EC 1.2.1.90). Catalysed by glyceraldehyde-3-phosphate dehydrogenase [NAD(P)+]: CSUB_C0048. Alternatively: D-Glyceraldehyde 3-phosphate + NAD+ + H2O <=> 3-Phospho-D-glycerate + NADH + H+ (R10860, EC 1.2.1.90). Catalysed by glyceraldehyde-3-phosphate dehydrogenase [NAD(P)+]: CSUB_C0048.

[Reaction sequence 33 (genes listed for only part of it)]
(1) L-Glutamate <=> N-Acetyl-L-glutamate. Reaction R00259. No gene is listed for this step.
(2) N-Acetyl-L-glutamate <=> N-Acetyl-L-glutamate 5-phosphate. Reaction R02649. No gene is listed for this step.
(3) N-Acetyl-L-glutamate 5-phosphate <=> N-Acetyl-L-glutamate 5-semialdehyde. Reaction R03443. No gene is listed for this step.
(4) N-Acetyl-L-glutamate 5-semialdehyde <=> N-Acetylornithine. Reaction R02283. No gene is listed for this step.
(5) N-Acetylornithine + Carbamoyl phosphate <=> N-Acetyl-L-citrulline. Carbamoyl phosphate + N-Acetylornithine <=> Orthophosphate + N-Acetyl-L-citrulline (R07245, EC 2.1.3.9). Catalysed by N-acetylornithine carbamoyltransferase: CSUB_C1718.
(6) N-Acetyl-L-citrulline <=> L-Citrulline. N-Acetyl-L-citrulline + H2O <=> Acetate + L-Citrulline (R09107, EC 3.5.1.16). Catalysed by acetylornithine deacetylase: CSUB_C0566, CSUB_C1048.
(7) L-Citrulline + L-Aspartate <=> N-(L-Arginino)succinate. Reaction R01954 (CSUB_C1311), as in step 2 of reaction sequence 17.
(8) N-(L-Arginino)succinate <=> L-Arginine + Fumarate. Reaction R01086 (CSUB_C1310), as in step 3 of reaction sequence 17.

[Reaction sequence 34 (genes listed for only part of it)]
(1) GTP <=> (8S)-3',8-Cyclo-7,8-dihydroguanosine 5'-triphosphate. Reaction R09394. No gene is listed for this step.
(2) (8S)-3',8-Cyclo-7,8-dihydroguanosine 5'-triphosphate <=> Precursor Z. (8S)-3',8-Cyclo-7,8-dihydroguanosine 5'-triphosphate + H2O <=> Precursor Z + Diphosphate (R11372, EC 4.6.1.17). Catalysed by cyclic pyranopterin monophosphate synthase: CSUB_C1607.
(3) Precursor Z <=> Molybdopterin. Precursor Z + 2 Thiocarboxy-[sulfur-carrier protein] <=> Molybdopterin + 2 Sulfur-carrier protein (R09395, EC 2.8.1.12). Catalysed by molybdopterin synthase catalytic subunit: CSUB_C1602.
(4) Molybdopterin <=> Adenylated molybdopterin. ATP + Molybdopterin <=> Diphosphate + Adenylated molybdopterin (R09726, EC 2.7.7.75). Catalysed by molybdopterin adenylyltransferase: CSUB_C1606.
(5) Adenylated molybdopterin <=> Molybdoenzyme molybdenum cofactor. Adenylated molybdopterin + Molybdate <=> Molybdoenzyme molybdenum cofactor + AMP + H2O (R09735, EC 2.10.1.1). Catalysed by molybdopterin molybdotransferase: CSUB_C1191, CSUB_C1192, CSUB_C1564.

[Reaction sequence 35 (genes listed for only part of it)]
(1) Lycopene <=> Dihydroisopentenyldehydrorhodopin. Dimethylallyl diphosphate + Lycopene + H2O <=> Dihydroisopentenyldehydrorhodopin + Diphosphate (R12285, EC 2.5.1.150). Catalysed by lycopene elongase/hydratase (dihydrobisanhydrobacterioruberin-forming): CSUB_C0584.
(2) Dihydroisopentenyldehydrorhodopin <=> Isopentenyldehydrorhodopin. Dihydroisopentenyldehydrorhodopin + Acceptor <=> Isopentenyldehydrorhodopin + Reduced acceptor (R12708, EC 1.3.99.37). Catalysed by 1-hydroxy-2-isopentenylcarotenoid 3,4-desaturase: CSUB_C0582.
(3) Isopentenyldehydrorhodopin <=> Dihydrobisanhydrobacterioruberin. Dimethylallyl diphosphate + Isopentenyldehydrorhodopin + H2O <=> Dihydrobisanhydrobacterioruberin + Diphosphate (R12286, EC 2.5.1.150). Catalysed by lycopene elongase/hydratase (dihydrobisanhydrobacterioruberin-forming): CSUB_C0584.
(4) Dihydrobisanhydrobacterioruberin <=> Bisanhydrobacterioruberin. Dihydrobisanhydrobacterioruberin + Acceptor <=> Bisanhydrobacterioruberin + Reduced acceptor (R12709, EC 1.3.99.37). Catalysed by 1-hydroxy-2-isopentenylcarotenoid 3,4-desaturase: CSUB_C0582.
(5) Bisanhydrobacterioruberin <=> Monoanhydrobacterioruberin. Reaction R12712. No gene is listed for this step.
(6) Monoanhydrobacterioruberin <=> Bacterioruberin. Reaction R12711. No gene is listed for this step.

[Reaction sequence 36 (genes listed for only part of it)]
(1) L-Arginine <=> Agmatine. Reaction R00566. No gene is listed for this step.
(2) Agmatine <=> Putrescine. Agmatine + H2O <=> Putrescine + Urea (R01157, EC 3.5.3.11). Catalysed by agmatinase: CSUB_C1513.
(3) New starting compound: S-Adenosyl-L-methionine <=> S-Adenosylmethioninamine. S-Adenosyl-L-methionine + H+ <=> S-Adenosylmethioninamine + CO2 (R00178, EC 4.1.1.50). Catalysed by S-adenosylmethionine decarboxylase: CSUB_C1601, CSUB_C1691.
(4) S-Adenosylmethioninamine + Putrescine <=> Spermidine. S-Adenosylmethioninamine + Putrescine <=> 5'-Methylthioadenosine + Spermidine (R01920, EC 2.5.1.16). Catalysed by spermidine synthase: CSUB_C1692.

[Reaction sequence 37 (genes listed for only part of it)]
(1) Pyruvate <=> (R)-2-Methylmalate. Reaction R07399. No gene is listed for this step.
(2) (R)-2-Methylmalate <=> 2-Methylmaleate. (R)-2-Methylmalate <=> 2-Methylmaleate + H2O (R03896, EC 4.2.1.35). Catalysed by 3-isopropylmalate/(R)-2-methylmalate dehydratase large subunit: CSUB_C0606; 3-isopropylmalate/(R)-2-methylmalate dehydratase small subunit: CSUB_C0812.
(3) 2-Methylmaleate <=> D-erythro-3-Methylmalate. 2-Methylmaleate + H2O <=> D-erythro-3-Methylmalate (R03898, EC 4.2.1.35). Catalysed by 3-isopropylmalate/(R)-2-methylmalate dehydratase large subunit: CSUB_C0606; 3-isopropylmalate/(R)-2-methylmalate dehydratase small subunit: CSUB_C0812.
(4) D-erythro-3-Methylmalate <=> 2-Oxobutanoate. 2-Oxobutanoate + CO2 + NADH + H+ <=> D-erythro-3-Methylmalate + NAD+ (R00994, EC 1.1.1.85). Catalysed by 3-isopropylmalate dehydrogenase: CSUB_C1275.

[Reaction sequence 38 (genes listed for only part of it)]
(1) D-Fructose 6-phosphate <=> D-Glucosamine 6-phosphate. L-Glutamine + D-Fructose 6-phosphate <=> L-Glutamate + D-Glucosamine 6-phosphate (R00768, EC 2.6.1.16). Catalysed by glutamine---fructose-6-phosphate transaminase (isomerizing): CSUB_C1440.
(2) D-Glucosamine 6-phosphate <=> alpha-D-Glucosamine 1-phosphate. Reaction R02060. No gene is listed for this step.
(3) alpha-D-Glucosamine 1-phosphate <=> N-Acetyl-alpha-D-glucosamine 1-phosphate. Acetyl-CoA + alpha-D-Glucosamine 1-phosphate <=> CoA + N-Acetyl-alpha-D-glucosamine 1-phosphate (R05332, EC 2.3.1.157). Catalysed by UDP-N-acetylglucosamine diphosphorylase / glucose-1-phosphate thymidylyltransferase / UDP-N-acetylgalactosamine diphosphorylase / glucosamine-1-phosphate N-acetyltransferase / galactosamine-1-phosphate N-acetyltransferase: CSUB_C1499.
(4) N-Acetyl-alpha-D-glucosamine 1-phosphate <=> UDP-N-acetyl-alpha-D-glucosamine. UTP + N-Acetyl-alpha-D-glucosamine 1-phosphate <=> Diphosphate + UDP-N-acetyl-alpha-D-glucosamine (R00416, EC 2.7.7.23). Catalysed by UDP-N-acetylglucosamine diphosphorylase / glucose-1-phosphate thymidylyltransferase / UDP-N-acetylgalactosamine diphosphorylase / glucosamine-1-phosphate N-acetyltransferase / galactosamine-1-phosphate N-acetyltransferase: CSUB_C1499.

[Reaction sequence 39 (genes listed for only part of it)]
(1) 5-(2-Hydroxyethyl)-4-methylthiazole <=> 4-Methyl-5-(2-phosphooxyethyl)thiazole. Reaction R04448. No gene is listed for this step.
(2) New starting compound: 4-Amino-5-hydroxymethyl-2-methylpyrimidine <=> 4-Amino-2-methyl-5-(phosphooxymethyl)pyrimidine. ATP + 4-Amino-5-hydroxymethyl-2-methylpyrimidine <=> ADP + 4-Amino-2-methyl-5-(phosphooxymethyl)pyrimidine (R03471, EC 2.7.1.49). Catalysed by hydroxymethylpyrimidine kinase / phosphomethylpyrimidine kinase / thiamine-phosphate diphosphorylase: CSUB_C1491.
(3) 4-Amino-2-methyl-5-(phosphooxymethyl)pyrimidine <=> 4-Amino-5-hydroxymethyl-2-methylpyrimidine diphosphate. Reaction R04509 (CSUB_C1491), as in step 7 of reaction sequence 27.
(4) 4-Amino-5-hydroxymethyl-2-methylpyrimidine diphosphate + 4-Methyl-5-(2-phosphooxyethyl)thiazole <=> Thiamin monophosphate. 4-Amino-5-hydroxymethyl-2-methylpyrimidine diphosphate + 4-Methyl-5-(2-phosphooxyethyl)thiazole <=> Diphosphate + Thiamin monophosphate (R03223, EC 2.5.1.3). Catalysed by thiamine-phosphate pyrophosphorylase: CSUB_C1010; hydroxymethylpyrimidine kinase / phosphomethylpyrimidine kinase / thiamine-phosphate diphosphorylase: CSUB_C1491.

[Reaction sequence 40 (genes listed for only part of it)]
(1) D-Fructose 6-phosphate <=> D-Glucosamine 6-phosphate. Reaction R00768 (CSUB_C1440), as in step 1 of reaction sequence 38.
(2) D-Glucosamine 6-phosphate <=> D-Galactosamine 6-phosphate. Reaction R12220. No gene is listed for this step.
(3) D-Galactosamine 6-phosphate <=> alpha-D-Galactosamine 1-phosphate. Reaction R12221. No gene is listed for this step.
(4) alpha-D-Galactosamine 1-phosphate <=> N-Acetyl-alpha-D-galactosamine 1-phosphate. Acetyl-CoA + alpha-D-Galactosamine 1-phosphate <=> CoA + N-Acetyl-alpha-D-galactosamine 1-phosphate (R12242, EC 2.3.1.276). Catalysed by UDP-N-acetylglucosamine diphosphorylase / glucose-1-phosphate thymidylyltransferase / UDP-N-acetylgalactosamine diphosphorylase / glucosamine-1-phosphate N-acetyltransferase / galactosamine-1-phosphate N-acetyltransferase: CSUB_C1499.
(5) N-Acetyl-alpha-D-galactosamine 1-phosphate <=> UDP-N-acetyl-D-galactosamine. UTP + N-Acetyl-alpha-D-galactosamine 1-phosphate <=> Diphosphate + UDP-N-acetyl-D-galactosamine (R10183, EC 2.7.7.83). Catalysed by UDP-N-acetylglucosamine diphosphorylase / glucose-1-phosphate thymidylyltransferase / UDP-N-acetylgalactosamine diphosphorylase / glucosamine-1-phosphate N-acetyltransferase / galactosamine-1-phosphate N-acetyltransferase: CSUB_C1499.

[Reaction sequence 41 (genes listed for only part of it)]
(1) L-Methionine <=> S-Adenosyl-L-methionine. Orthophosphate + Diphosphate + S-Adenosyl-L-methionine <=> ATP + L-Methionine + H2O (R00177, EC 2.5.1.6). Catalysed by S-adenosylmethionine synthetase: CSUB_C1216.
(2) S-Adenosyl-L-methionine <=> S-Adenosyl-L-homocysteine. Reaction R04858. No gene is listed for this step.
(3) S-Adenosyl-L-homocysteine <=> L-Homocysteine. S-Adenosyl-L-homocysteine + H2O <=> Adenosine + L-Homocysteine (R00192, EC 3.13.2.1). Catalysed by adenosylhomocysteinase: CSUB_C0504.

Name of this pathway: Metabolic pathways - Candidatus Caldarchaeum subterraneum
KEGG pathway csu01100
